One subsystem of AGORA 1.03 Micromonospora aurantiaca ATCC 27029, a genome-scale metabolic model of Micromonospora aurantiaca ATCC 27029: 9 reactions and 36 genes.

1. acetyl-CoA C-acyltransferase (butanoyl-CoA) (r), EC 2.3.1.16, 2.3.1.9
   Acetyl-CoA + Butanoyl-CoA <-> 3-Oxohexanoyl-CoA + CoA  (cytosol)
   Genes: (g.2745.peg.3170 or g.2745.peg.5978 or g.2745.peg.1854 or g.2745.peg.6211 or g.2745.peg.4647 or g.2745.peg.1314 or g.2745.peg.168) or (g.2745.peg.43 or g.2745.peg.4647 or g.2745.peg.6211 or g.2745.peg.3170 or g.2745.peg.5978 or g.2745.peg.1854)

2. acetyl-CoA C-acyltransferase (hexanoyl-CoA) (r), EC 2.3.1.9
   Acetyl-CoA + Hexanoyl-CoA (n-C6:0CoA) <-> 3-Oxooctanoyl-CoA + CoA  (cytosol)
   Genes: g.2745.peg.5978 or g.2745.peg.1854 or g.2745.peg.3170 or g.2745.peg.6211 or g.2745.peg.1314 or g.2745.peg.4647 or g.2745.peg.168

3. acetyl-CoA C-acyltransferase (octanoyl-CoA) (r), EC 2.3.1.16, 2.3.1.9
   Acetyl-CoA + Octanoyl-CoA (n-C8:0CoA) <-> 3-Oxodecanoyl-CoA + CoA  (cytosol)
   Genes: g.2745.peg.168 or g.2745.peg.1314 or g.2745.peg.4647 or g.2745.peg.6211 or g.2745.peg.1854 or g.2745.peg.5978 or g.2745.peg.3170

4. acetyl-CoA C-acyltransferase (decanoyl-CoA) (r), EC 2.3.1.9
   Acetyl-CoA + Decanoyl-CoA (n-C10:0CoA) <-> 3-Oxododecanoyl-CoA + CoA  (cytosol)
   Genes: g.2745.peg.5978 or g.2745.peg.1854 or g.2745.peg.3170 or g.2745.peg.1314 or g.2745.peg.4647 or g.2745.peg.168 or g.2745.peg.6211

5. acetyl-CoA C-acyltransferase (dodecanoyl-CoA) (r), EC 2.3.1.16, 2.3.1.9
   Acetyl-CoA + Dodecanoyl-CoA (n-C12:0CoA) <-> 3-Oxotetradecanoyl-CoA + CoA  (cytosol)
   Genes: g.2745.peg.6211 or g.2745.peg.1314 or g.2745.peg.4647 or g.2745.peg.168 or g.2745.peg.5978 or g.2745.peg.1854 or g.2745.peg.3170

6. acetyl-CoA C-acyltransferase (tetradecanoyl-CoA) (r), EC 2.3.1.155, 2.3.1.16, 2.3.1.9
   Acetyl-CoA + Tetradecanoyl-CoA (n-C14:0CoA) <-> 3-oxopalmitoyl-CoA(4-) + CoA  (cytosol)
   Genes: g.2745.peg.6211 or g.2745.peg.1314 or g.2745.peg.4647 or g.2745.peg.168 or g.2745.peg.5978 or g.2745.peg.1854 or g.2745.peg.3170

7. Acetyl Coenzyme A Carboxylase, EC 6.4.1.2
   Acetyl-CoA + ATP + Bicarbonate -> ADP + H+ + Malonyl-CoA + phosphate  (cytosol)
   Genes: g.2745.peg.4654

8. Malonyl Coenzyme A-Acp Transacylase, EC 2.3.1.-, 2.3.1.0, 2.3.1.39
   acyl carrier protein + Malonyl-CoA <-> CoA + Malonyl-[acyl-carrier protein]  (cytosol)
   Genes: g.2745.peg.3716 or g.2745.peg.3692 or g.2745.peg.1374 or g.2745.peg.1560 or g.2745.peg.3527 or g.2745.peg.1121 or g.2745.peg.4857 or g.2745.peg.3631 or g.2745.peg.1810 or g.2745.peg.1663 or g.2745.peg.1282 or g.2745.peg.1958 or g.2745.peg.1594 or g.2745.peg.1680 or g.2745.peg.1801 or g.2745.peg.1467 or g.2745.peg.1600 or g.2745.peg.1987 or g.2745.peg.1793 or g.2745.peg.1749 or g.2745.peg.1333

9. Acetyl Coenzyme A Acp Transacylase, EC 2.3.1.-, 2.3.1.179, 2.3.1.180
   acyl carrier protein + Acetyl-CoA <-> Acetyl-ACP + CoA  (cytosol)
   Genes: g.2745.peg.4049 and (g.2745.peg.2769 or g.2745.peg.2928 or g.2745.peg.3030 or g.2745.peg.3521 or g.2745.peg.4598)

Genes: g.2745.peg.3170, g.2745.peg.5978, g.2745.peg.1854, g.2745.peg.6211, g.2745.peg.4647, g.2745.peg.1314, g.2745.peg.168, g.2745.peg.43, g.2745.peg.4654, g.2745.peg.4049, g.2745.peg.2769, g.2745.peg.2928, g.2745.peg.3030, g.2745.peg.3521, g.2745.peg.4598, g.2745.peg.3716, g.2745.peg.3692, g.2745.peg.1374, g.2745.peg.1560, g.2745.peg.3527, g.2745.peg.1121, g.2745.peg.4857, g.2745.peg.3631, g.2745.peg.1810, g.2745.peg.1663, g.2745.peg.1282, g.2745.peg.1958, g.2745.peg.1594, g.2745.peg.1680, g.2745.peg.1801, g.2745.peg.1467, g.2745.peg.1600, g.2745.peg.1987, g.2745.peg.1793, g.2745.peg.1749, g.2745.peg.1333

Subsystem: Fatty acid oxidation